One subsystem of 947_or_mb1_mdr_rdr_dp_mb2_lib_bz_fix (JorgeAEP/JorgeEspejel_MasterThesis), a genome-scale metabolic model of an organism or community that the file does not name: 26 reactions and 34 genes.
The model file names no subsystems; reactions are grouped by the subsystem or pathway that their identifiers have in BiGG, VMH, KEGG or MetaCyc, so a group may be only a fragment of its pathway.

reaction | equation | compartment | EC | gene rule | PMID
ATP synthase (four protons for one ATP) (periplasm) | ADP [cytosol] + 4 H+ [periplasm] + Phosphate [cytosol] <=> ATP [cytosol] + H2O [cytosol] + 3 H+ [cytosol] | several | 3.6.3.14 | BCAAOG_02465 | -
Cytochrome oxidase bd (ubiquinol-8: 2 protons) | 2 H+ [cytosol] + 0.5 O2 [cytosol] + Ubiquinol-8 [cytosol] => H2O [cytosol] + 2 H+ [extracellular space] + Ubiquinone-8 [cytosol] | several | - | BCAAOG_02806 or (BCAAOG_02806 and BCAAOG_03506 and BCAAOG_03507) | -
Cytochrome oxidase bd (ubiquinol-8: 2 protons) (periplasm) | 2 H+ [cytosol] + 0.5 O2 [cytosol] + Ubiquinol-8 [cytosol] => H2O [cytosol] + 2 H+ [periplasm] + Ubiquinone-8 [cytosol] | several | - | BCAAOG_03507 or (BCAAOG_03506 and BCAAOG_03507) | -
Cytochrome oxidase bo3 (ubiquinol-8: 4 protons) (periplasm) | 4 H+ [cytosol] + 0.5 O2 [cytosol] + Ubiquinol-8 [cytosol] => H2O [cytosol] + 4 H+ [periplasm] + Ubiquinone-8 [cytosol] | several | - | (BCAAOG_02806 and BCAAOG_02807) or (BCAAOG_02805 and BCAAOG_02806 and BCAAOG_02807) or (BCAAOG_02806 and BCAAOG_02807 and BCAAOG_02808) or (BCAAOG_02805 and BCAAOG_02806 and BCAAOG_02807 and BCAAOG_02808) | -
Glycerol-3-phosphate dehydrogenase (ubiquinone-8) | Glycerol 3-phosphate + Ubiquinone-8 => Dihydroxyacetone phosphate + Ubiquinol-8 | cytosol | - | BCAAOG_00626 | -
Glucose dehydrogenase (ubiquinone-8 as acceptor) (periplasm) | D-Glucose [periplasm] + H2O [periplasm] + Ubiquinone-8 [cytosol] => D-Gluconate [periplasm] + H+ [periplasm] + Ubiquinol-8 [cytosol] | several | - | BCAAOG_01674 | -
L-Lactate dehydrogenase (ubiquinone) | L-Lactate + Ubiquinone-8 => Pyruvate + Ubiquinol-8 | cytosol | 1.1.2.3 | BCAAOG_02170 | -
NADH dehydrogenase (ubiquinone-8 & 3 protons) (periplasm) | 4 H+ [cytosol] + NADH [cytosol] + Ubiquinone-8 [cytosol] => 3 H+ [periplasm] + NAD+ [cytosol] + Ubiquinol-8 [cytosol] | several | 1.6.5.3 | BCAAOG_02939 | -
NADH dehydrogenase (ubiquinone-8 ) | H+ + NADH + Ubiquinone-8 => NAD+ + Ubiquinol-8 | cytosol | - | BCAAOG_00431 or BCAAOG_02939 or BCAAOG_02943 or BCAAOG_03511 | -
NADH dehydrogenase (demethylmenaquinone-8 & 0 protons) | 2-Demethylmenaquinone 8 + H+ + NADH => 2-Demethylmenaquinol 8 + NAD+ | cytosol | - | BCAAOG_00431 or BCAAOG_02939 or (BCAAOG_02936 and BCAAOG_02939) | -
NADPH Quinone Reductase (Ubiquinone-8) | H+ + NADPH + Ubiquinone-8 => NADP+ + Ubiquinol-8 | cytosol | - | BCAAOG_00564 or BCAAOG_03511 | -
NAD transhydrogenase | NAD+ + NADPH => NADH + NADP+ | cytosol | 1.6.1.1, 1.6.1.2, 1.6.1.3 | BCAAOG_01938 or (BCAAOG_01937 and BCAAOG_01939) | -
Polyphosphate kinase | ATP + Phosphate => ADP + Diphosphate | cytosol | - | BCAAOG_03632 or BCAAOG_03637 | -
Polyphosphate kinase | ATP + Diphosphate => ADP + Inorganic triphosphate | cytosol | - | BCAAOG_03632 or BCAAOG_03637 | -
Quinol monooxygenase (Ubiquinol-8) | 2 O2 + Ubiquinol-8 => 2 H+ + 2 Superoxide anion + Ubiquinone-8 | cytosol | - | - | -
Succinate dehyrdogenase | FADH2 + Ubiquinone-8 => FAD + Ubiquinol-8 | cytosol | - | BCAAOG_01580 and BCAAOG_01581 and BCAAOG_03347 | -
NAD(P) transhydrogenase (periplasm) | 2 H+ [periplasm] + NADH [cytosol] + NADP+ [cytosol] => 2 H+ [cytosol] + NAD+ [cytosol] + NADPH [cytosol] | several | 1.6.1.1 | BCAAOG_01938 or (BCAAOG_01937 and BCAAOG_01939) | -
Thioredoxin reductase (NADPH) | H+ + NADPH + Oxidized thioredoxin => NADP+ + Reduced thioredoxin | cytosol | 1.6.4.5, 1.8.1.9 | BCAAOG_01593 or BCAAOG_01694 or BCAAOG_02749 or BCAAOG_03180 or BCAAOG_03198 or (BCAAOG_00125 and BCAAOG_03198) | -
Ubiquinol   cytochrome c reductase | Ubiquinol-8 [cytosol] + 2 Ferricytochrome c C42H52FeN8O6S2 [cytosol] => Ubiquinone-8 [cytosol] + 2 H+ [periplasm] + 2 Ferrocytochrome c C42H53FeN8O6S2 [cytosol] | several | - | BCAAOG_00673 | -
CYO1b | 2 Ferrocytochrome c C42H53FeN8O6S2 + 0.5 O2 + 2 H+ => 2 Ferricytochrome c C42H52FeN8O6S2 + H2O | cytosol | - | BCAAOG_01902 | -
Cytochrome oxidase bd (menaquinol-8: 2 protons) (periplasm) | 2 H+ [cytosol] + Menaquinol 8 [cytosol] + 0.5 O2 [cytosol] => H2O [cytosol] + 2 H+ [periplasm] + Menaquinone 8 [cytosol] | several | - | BCAAOG_03507 or (BCAAOG_02065 and BCAAOG_03504) or (BCAAOG_03506 and BCAAOG_03507) | -
Glycerol-3-phosphate dehydrogenase (menaquinone-8) | Glycerol 3-phosphate + Menaquinone 8 => Dihydroxyacetone phosphate + Menaquinol 8 | cytosol | - | BCAAOG_00626 | -
L-Lactate dehydrogenase (menaquinone) | L-Lactate + Menaquinone 8 => Menaquinol 8 + Pyruvate | cytosol | 1.1.2.3 | BCAAOG_02170 | -
NADH dehydrogenase (menaquinone-8 & 0 protons) | H+ + Menaquinone 8 + NADH => Menaquinol 8 + NAD+ | cytosol | - | BCAAOG_00431 or BCAAOG_02939 or (BCAAOG_02936 and BCAAOG_02939) | -
NADH dehydrogenase (menaquinone-8 & 3 protons) (periplasm) | 4 H+ [cytosol] + Menaquinone 8 [cytosol] + NADH [cytosol] => 3 H+ [periplasm] + Menaquinol 8 [cytosol] + NAD+ [cytosol] | several | 1.6.5.3 | BCAAOG_02939 | -
NADPH Quinone Reductase (Menaquinone-8) | H+ + Menaquinone 8 + NADPH => Menaquinol 8 + NADP+ | cytosol | - | BCAAOG_00431 | -

Genes: BCAAOG_02465, BCAAOG_00673, BCAAOG_01902, BCAAOG_02806, BCAAOG_03506, BCAAOG_03507, BCAAOG_02065, BCAAOG_03504, BCAAOG_02807, BCAAOG_02805, BCAAOG_02808, BCAAOG_00626, BCAAOG_01674, BCAAOG_02170, BCAAOG_00431, BCAAOG_02939, BCAAOG_02936, BCAAOG_02943, BCAAOG_03511, BCAAOG_00564, BCAAOG_01938, BCAAOG_01937, BCAAOG_01939, BCAAOG_03632, BCAAOG_03637, BCAAOG_01580, BCAAOG_01581, BCAAOG_03347, BCAAOG_01593, BCAAOG_01694, BCAAOG_02749, BCAAOG_03180, BCAAOG_03198, BCAAOG_00125

Subsystem: Oxidative Phosphorylation